modelSCE_hLF (edkerk/pcSecYeastSpecies): Reactions with no subsystem (part 54 of 120)
Organism: Saccharomyces cerevisiae S288C
21266 reactions and 874 genes.

11950. YMR290C Misfolding
   YMR290C_folding => YMR290C_misfolding  (nucleus)

11951. YMR290C Misfolding
   YMR290C_misfolding => YMR290C_subunit  (nucleus)

11952. YNL002C folding into n
   YNL002C_peptide => YNL002C_folding  (nucleus)

11953. YNL002C Misfolding
   YNL002C_folding => YNL002C_misfolding  (nucleus)

11954. YNL002C Misfolding
   YNL002C_misfolding => YNL002C_subunit  (nucleus)

11955. YNL061W folding into n
   YNL061W_peptide => YNL061W_folding  (nucleus)

11956. YNL061W Misfolding
   YNL061W_folding => YNL061W_misfolding  (nucleus)

11957. YNL061W Misfolding
   YNL061W_misfolding => YNL061W_subunit  (nucleus)

11958. YNL075W folding into n
   YNL075W_peptide => YNL075W_folding  (nucleus)

11959. YNL075W Misfolding
   YNL075W_folding => YNL075W_misfolding  (nucleus)

11960. YNL075W Misfolding
   YNL075W_misfolding => YNL075W_subunit  (nucleus)

11961. YNL182C folding into n
   YNL182C_peptide => YNL182C_folding  (nucleus)

11962. YNL182C Misfolding
   YNL182C_folding => YNL182C_misfolding  (nucleus)

11963. YNL182C Misfolding
   YNL182C_misfolding => YNL182C_subunit  (nucleus)

11964. YNL227C folding into n
   YNL227C_peptide => YNL227C_folding  (nucleus)

11965. YNL227C Misfolding
   YNL227C_folding => YNL227C_misfolding  (nucleus)

11966. YNL227C Misfolding
   YNL227C_misfolding => YNL227C_subunit  (nucleus)

11967. YNR038W folding into n
   YNR038W_peptide => YNR038W_folding  (nucleus)

11968. YNR038W Misfolding
   YNR038W_folding => YNR038W_misfolding  (nucleus)

11969. YNR038W Misfolding
   YNR038W_misfolding => YNR038W_subunit  (nucleus)

11970. YNR053C folding into n
   YNR053C_peptide => YNR053C_folding  (nucleus)

11971. YNR053C Misfolding
   YNR053C_folding => YNR053C_misfolding  (nucleus)

11972. YNR053C Misfolding
   YNR053C_misfolding => YNR053C_subunit  (nucleus)

11973. YNR054C folding into n
   YNR054C_peptide => YNR054C_folding  (nucleus)

11974. YNR054C Misfolding
   YNR054C_folding => YNR054C_misfolding  (nucleus)

11975. YNR054C Misfolding
   YNR054C_misfolding => YNR054C_subunit  (nucleus)

11976. YOL010W folding into n
   YOL010W_peptide => YOL010W_folding  (nucleus)

11977. YOL010W Misfolding
   YOL010W_folding => YOL010W_misfolding  (nucleus)

11978. YOL010W Misfolding
   YOL010W_misfolding => YOL010W_subunit  (nucleus)

11979. YOL041C folding into n
   YOL041C_peptide => YOL041C_folding  (nucleus)

11980. YOL041C Misfolding
   YOL041C_folding => YOL041C_misfolding  (nucleus)

11981. YOL041C Misfolding
   YOL041C_misfolding => YOL041C_subunit  (nucleus)

11982. YOL077C folding into n
   YOL077C_peptide => YOL077C_folding  (nucleus)

11983. YOL077C Misfolding
   YOL077C_folding => YOL077C_misfolding  (nucleus)

11984. YOL077C Misfolding
   YOL077C_misfolding => YOL077C_subunit  (nucleus)

11985. YOL144W folding into n
   YOL144W_peptide => YOL144W_folding  (nucleus)

11986. YOL144W Misfolding
   YOL144W_folding => YOL144W_misfolding  (nucleus)

11987. YOL144W Misfolding
   YOL144W_misfolding => YOL144W_subunit  (nucleus)

11988. YOR004W folding into m
   YOR004W_peptide => YOR004W_folding  (mitochondrion)

11989. YOR004W Misfolding
   YOR004W_folding => YOR004W_misfolding  (mitochondrion)

11990. YOR004W Misfolding
   YOR004W_misfolding => YOR004W_subunit  (mitochondrion)

11991. YOR048C folding into n
   YOR048C_peptide => YOR048C_folding  (nucleus)

11992. YOR048C Misfolding
   YOR048C_folding => YOR048C_misfolding  (nucleus)

11993. YOR048C Misfolding
   YOR048C_misfolding => YOR048C_subunit  (nucleus)

11994. YOR078W folding into n
   YOR078W_peptide => YOR078W_folding  (nucleus)

11995. YOR078W Misfolding
   YOR078W_folding => YOR078W_misfolding  (nucleus)

11996. YOR078W Misfolding
   YOR078W_misfolding => YOR078W_subunit  (nucleus)

11997. YOR206W folding into n
   YOR206W_peptide => YOR206W_folding  (nucleus)

11998. YOR206W Misfolding
   YOR206W_folding => YOR206W_misfolding  (nucleus)

11999. YOR206W Misfolding
   YOR206W_misfolding => YOR206W_subunit  (nucleus)

12000. YOR272W folding into n
   YOR272W_peptide => YOR272W_folding  (nucleus)

12001. YOR272W Misfolding
   YOR272W_folding => YOR272W_misfolding  (nucleus)

12002. YOR272W Misfolding
   YOR272W_misfolding => YOR272W_subunit  (nucleus)

12003. YOR287C folding into n
   YOR287C_peptide => YOR287C_folding  (nucleus)

12004. YOR287C Misfolding
   YOR287C_folding => YOR287C_misfolding  (nucleus)

12005. YOR287C Misfolding
   YOR287C_misfolding => YOR287C_subunit  (nucleus)

12006. YOR294W folding into n
   YOR294W_peptide => YOR294W_folding  (nucleus)

12007. YOR294W Misfolding
   YOR294W_folding => YOR294W_misfolding  (nucleus)

12008. YOR294W Misfolding
   YOR294W_misfolding => YOR294W_subunit  (nucleus)

12009. YOR310C folding into n
   YOR310C_peptide => YOR310C_folding  (nucleus)

12010. YOR310C Misfolding
   YOR310C_folding => YOR310C_misfolding  (nucleus)

12011. YOR310C Misfolding
   YOR310C_misfolding => YOR310C_subunit  (nucleus)

12012. YPL043W folding into n
   YPL043W_peptide => YPL043W_folding  (nucleus)

12013. YPL043W Misfolding
   YPL043W_folding => YPL043W_misfolding  (nucleus)

12014. YPL043W Misfolding
   YPL043W_misfolding => YPL043W_subunit  (nucleus)

12015. YPL093W folding into n
   YPL093W_peptide => YPL093W_folding  (nucleus)

12016. YPL093W Misfolding
   YPL093W_folding => YPL093W_misfolding  (nucleus)

12017. YPL093W Misfolding
   YPL093W_misfolding => YPL093W_subunit  (nucleus)

12018. YPL126W folding into n
   YPL126W_peptide => YPL126W_folding  (nucleus)

12019. YPL126W Misfolding
   YPL126W_folding => YPL126W_misfolding  (nucleus)

12020. YPL126W Misfolding
   YPL126W_misfolding => YPL126W_subunit  (nucleus)

12021. YPL146C folding into n
   YPL146C_peptide => YPL146C_folding  (nucleus)

12022. YPL146C Misfolding
   YPL146C_folding => YPL146C_misfolding  (nucleus)

12023. YPL146C Misfolding
   YPL146C_misfolding => YPL146C_subunit  (nucleus)

12024. YPR112C folding into n
   YPR112C_peptide => YPR112C_folding  (nucleus)

12025. YPR112C Misfolding
   YPR112C_folding => YPR112C_misfolding  (nucleus)

12026. YPR112C Misfolding
   YPR112C_misfolding => YPR112C_subunit  (nucleus)

12027. YPR137W folding into n
   YPR137W_peptide => YPR137W_folding  (nucleus)

12028. YPR137W Misfolding
   YPR137W_folding => YPR137W_misfolding  (nucleus)

12029. YPR137W Misfolding
   YPR137W_misfolding => YPR137W_subunit  (nucleus)

12030. YPR143W folding into n
   YPR143W_peptide => YPR143W_folding  (nucleus)

12031. YPR143W Misfolding
   YPR143W_folding => YPR143W_misfolding  (nucleus)

12032. YPR143W Misfolding
   YPR143W_misfolding => YPR143W_subunit  (nucleus)

12033. YPR144C folding into n
   YPR144C_peptide => YPR144C_folding  (nucleus)

12034. YPR144C Misfolding
   YPR144C_folding => YPR144C_misfolding  (nucleus)

12035. YPR144C Misfolding
   YPR144C_misfolding => YPR144C_subunit  (nucleus)

12036. r_YAL025C_subunit_degradation
   397 H2O + 397 ATP + YAL025C_subunit => 397 H+ + 397 phosphate + 45 L-glutamate + 7 L-methionine + 21 L-alanine + 14 L-glutamine + 397 ADP + 22 L-aspartate + 11 L-glycine + 20 L-arginine + 14 L-asparagine + 23 L-serine + 6 L-cysteine + 7 L-histidine + 10 L-isoleucine + 7 L-proline + 11 L-threonine + 6 L-tryptophan + 10 L-tyrosine + 18 L-leucine + 32 L-lysine + 5 L-phenylalanine + 18 L-valine  (cytoplasm)

12037. r_YBR142W_subunit_degradation
   1004 H2O + 1004 ATP + YBR142W_subunit => 1004 H+ + 1004 phosphate + 51 L-glutamate + 12 L-methionine + 31 L-alanine + 32 L-glutamine + 1004 ADP + 60 L-aspartate + 36 L-glycine + 35 L-arginine + 47 L-asparagine + 74 L-serine + 5 L-cysteine + 15 L-histidine + 57 L-isoleucine + 30 L-proline + 42 L-threonine + 5 L-tryptophan + 12 L-tyrosine + 81 L-leucine + 81 L-lysine + 23 L-phenylalanine + 45 L-valine  (cytoplasm)

12038. r_YBR247C_subunit_degradation
   627 H2O + 627 ATP + YBR247C_subunit => 627 H+ + 627 phosphate + 49 L-glutamate + 8 L-methionine + 39 L-alanine + 19 L-glutamine + 627 ADP + 42 L-aspartate + 20 L-glycine + 24 L-arginine + 21 L-asparagine + 34 L-serine + 2 L-cysteine + 9 L-histidine + 27 L-isoleucine + 18 L-proline + 22 L-threonine + 4 L-tryptophan + 17 L-tyrosine + 43 L-leucine + 38 L-lysine + 23 L-phenylalanine + 25 L-valine  (cytoplasm)

12039. r_YCL031C_subunit_degradation
   386 H2O + 386 ATP + YCL031C_subunit => 386 H+ + 386 phosphate + 21 L-glutamate + 8 L-methionine + 16 L-alanine + 11 L-glutamine + 386 ADP + 18 L-aspartate + 7 L-glycine + 10 L-arginine + 22 L-asparagine + 23 L-serine + 3 L-cysteine + 11 L-histidine + 15 L-isoleucine + 11 L-proline + 14 L-threonine + 2 L-tryptophan + 9 L-tyrosine + 28 L-leucine + 35 L-lysine + 18 L-phenylalanine + 16 L-valine  (cytoplasm)

12040. r_YCL054W_subunit_degradation
   1093 H2O + 1093 ATP + YCL054W_subunit => 1093 H+ + 1093 phosphate + 82 L-glutamate + 26 L-methionine + 53 L-alanine + 29 L-glutamine + 1093 ADP + 73 L-aspartate + 43 L-glycine + 46 L-arginine + 43 L-asparagine + 46 L-serine + 6 L-cysteine + 13 L-histidine + 52 L-isoleucine + 25 L-proline + 37 L-threonine + 8 L-tryptophan + 17 L-tyrosine + 61 L-leucine + 112 L-lysine + 26 L-phenylalanine + 44 L-valine  (cytoplasm)

12041. r_YCL059C_subunit_degradation
   410 H2O + 410 ATP + YCL059C_subunit => 410 H+ + 410 phosphate + 31 L-glutamate + 11 L-methionine + 18 L-alanine + 11 L-glutamine + 410 ADP + 18 L-aspartate + 9 L-glycine + 23 L-arginine + 16 L-asparagine + 11 L-serine + 4 L-cysteine + 4 L-histidine + 19 L-isoleucine + 18 L-proline + 14 L-threonine + 4 L-tryptophan + 8 L-tyrosine + 25 L-leucine + 40 L-lysine + 13 L-phenylalanine + 20 L-valine  (cytoplasm)

12042. r_YCR057C_subunit_degradation
   1199 H2O + 1199 ATP + YCR057C_subunit => 1199 H+ + 1199 phosphate + 61 L-glutamate + 14 L-methionine + 58 L-alanine + 34 L-glutamine + 1199 ADP + 75 L-aspartate + 53 L-glycine + 44 L-arginine + 54 L-asparagine + 86 L-serine + 8 L-cysteine + 18 L-histidine + 55 L-isoleucine + 25 L-proline + 52 L-threonine + 14 L-tryptophan + 22 L-tyrosine + 75 L-leucine + 52 L-lysine + 60 L-phenylalanine + 64 L-valine  (cytoplasm)

12043. r_YCR072C_subunit_degradation
   669 H2O + 669 ATP + YCR072C_subunit => 669 H+ + 669 phosphate + 15 L-glutamate + 11 L-methionine + 27 L-alanine + 15 L-glutamine + 669 ADP + 36 L-aspartate + 37 L-glycine + 23 L-arginine + 19 L-asparagine + 55 L-serine + 12 L-cysteine + 17 L-histidine + 28 L-isoleucine + 26 L-proline + 39 L-threonine + 16 L-tryptophan + 13 L-tyrosine + 39 L-leucine + 41 L-lysine + 10 L-phenylalanine + 37 L-valine  (cytoplasm)

12044. r_YDL014W_subunit_degradation
   425 H2O + 425 ATP + YDL014W_subunit => 425 H+ + 425 phosphate + 20 L-glutamate + 9 L-methionine + 25 L-alanine + 6 L-glutamine + 425 ADP + 12 L-aspartate + 62 L-glycine + 35 L-arginine + 5 L-asparagine + 24 L-serine + 3 L-cysteine + 7 L-histidine + 18 L-isoleucine + 16 L-proline + 6 L-threonine + L-tryptophan + 8 L-tyrosine + 16 L-leucine + 18 L-lysine + 10 L-phenylalanine + 27 L-valine  (cytoplasm)

12045. r_YDL031W_subunit_degradation
   1293 H2O + 1293 ATP + YDL031W_subunit => 1293 H+ + 1293 phosphate + 76 L-glutamate + 24 L-methionine + 72 L-alanine + 43 L-glutamine + 1293 ADP + 73 L-aspartate + 53 L-glycine + 59 L-arginine + 57 L-asparagine + 71 L-serine + 2 L-cysteine + 12 L-histidine + 48 L-isoleucine + 39 L-proline + 44 L-threonine + 5 L-tryptophan + 27 L-tyrosine + 93 L-leucine + 109 L-lysine + 41 L-phenylalanine + 48 L-valine  (cytoplasm)

12046. r_YDL148C_subunit_degradation
   1053 H2O + 1053 ATP + YDL148C_subunit => 1053 H+ + 1053 phosphate + 87 L-glutamate + 21 L-methionine + 47 L-alanine + 40 L-glutamine + 1053 ADP + 62 L-aspartate + 31 L-glycine + 50 L-arginine + 45 L-asparagine + 46 L-serine + 3 L-cysteine + 13 L-histidine + 52 L-isoleucine + 26 L-proline + 32 L-threonine + 2 L-tryptophan + 20 L-tyrosine + 72 L-leucine + 98 L-lysine + 35 L-phenylalanine + 29 L-valine  (cytoplasm)

12047. r_YDL153C_subunit_degradation
   793 H2O + 793 ATP + YDL153C_subunit => 793 H+ + 793 phosphate + 93 L-glutamate + 12 L-methionine + 37 L-alanine + 24 L-glutamine + 793 ADP + 65 L-aspartate + 35 L-glycine + 32 L-arginine + 35 L-asparagine + 41 L-serine + L-cysteine + 8 L-histidine + 24 L-isoleucine + 11 L-proline + 24 L-threonine + 3 L-tryptophan + 19 L-tyrosine + 43 L-leucine + 65 L-lysine + 19 L-phenylalanine + 20 L-valine  (cytoplasm)

12048. r_YDL213C_subunit_degradation
   292 H2O + 292 ATP + YDL213C_subunit => 292 H+ + 292 phosphate + 18 L-glutamate + 4 L-methionine + 15 L-alanine + 12 L-glutamine + 292 ADP + 15 L-aspartate + 21 L-glycine + 17 L-arginine + 13 L-asparagine + 8 L-serine + 3 L-histidine + 11 L-isoleucine + 8 L-proline + 12 L-threonine + 17 L-leucine + 38 L-lysine + 6 L-phenylalanine + 8 L-valine  (cytoplasm)

12049. r_YDR021W_subunit_degradation
   518 H2O + 518 ATP + YDR021W_subunit => 518 H+ + 518 phosphate + 20 L-glutamate + 14 L-methionine + 21 L-alanine + 24 L-glutamine + 518 ADP + 29 L-aspartate + 22 L-glycine + 19 L-arginine + 17 L-asparagine + 27 L-serine + 5 L-cysteine + 4 L-histidine + 34 L-isoleucine + 8 L-proline + 22 L-threonine + 3 L-tryptophan + 9 L-tyrosine + 36 L-leucine + 39 L-lysine + 17 L-phenylalanine + 30 L-valine  (cytoplasm)

12050. r_YDR060W_subunit_degradation
   1332 H2O + 1332 ATP + YDR060W_subunit => 1332 H+ + 1332 phosphate + 97 L-glutamate + 12 L-methionine + 56 L-alanine + 45 L-glutamine + 1332 ADP + 96 L-aspartate + 37 L-glycine + 31 L-arginine + 65 L-asparagine + 100 L-serine + 2 L-cysteine + 17 L-histidine + 52 L-isoleucine + 28 L-proline + 51 L-threonine + 5 L-tryptophan + 31 L-tyrosine + 96 L-leucine + 108 L-lysine + 46 L-phenylalanine + 51 L-valine  (cytoplasm)

12051. r_YDR087C_subunit_degradation
   361 H2O + 361 ATP + YDR087C_subunit => 361 H+ + 361 phosphate + 31 L-glutamate + 5 L-methionine + 12 L-alanine + 9 L-glutamine + 361 ADP + 23 L-aspartate + 9 L-glycine + 16 L-arginine + 16 L-asparagine + 17 L-serine + L-cysteine + 3 L-histidine + 15 L-isoleucine + 7 L-proline + 10 L-threonine + 9 L-tryptophan + 10 L-tyrosine + 31 L-leucine + 29 L-lysine + 14 L-phenylalanine + 12 L-valine  (cytoplasm)

12052. r_YDR312W_subunit_degradation
   588 H2O + 588 ATP + YDR312W_subunit => 588 H+ + 588 phosphate + 43 L-glutamate + 13 L-methionine + 20 L-alanine + 22 L-glutamine + 588 ADP + 32 L-aspartate + 18 L-glycine + 31 L-arginine + 21 L-asparagine + 37 L-serine + 2 L-cysteine + 12 L-histidine + 25 L-isoleucine + 20 L-proline + 21 L-threonine + 5 L-tyrosine + 37 L-leucine + 52 L-lysine + 13 L-phenylalanine + 30 L-valine  (cytoplasm)

12053. r_YDR324C_subunit_degradation
   1008 H2O + 1008 ATP + YDR324C_subunit => 1008 H+ + 1008 phosphate + 45 L-glutamate + 13 L-methionine + 25 L-alanine + 25 L-glutamine + 1008 ADP + 57 L-aspartate + 38 L-glycine + 37 L-arginine + 62 L-asparagine + 78 L-serine + 13 L-cysteine + 12 L-histidine + 56 L-isoleucine + 20 L-proline + 49 L-threonine + 17 L-tryptophan + 10 L-tyrosine + 69 L-leucine + 59 L-lysine + 32 L-phenylalanine + 60 L-valine  (cytoplasm)

12054. r_YDR339C_subunit_degradation
   245 H2O + 245 ATP + YDR339C_subunit => 245 H+ + 245 phosphate + 6 L-glutamate + 6 L-methionine + 11 L-alanine + 9 L-glutamine + 245 ADP + 11 L-aspartate + 9 L-glycine + 12 L-arginine + 9 L-asparagine + 6 L-serine + 6 L-cysteine + 4 L-histidine + 15 L-isoleucine + 10 L-proline + 9 L-threonine + 6 L-tyrosine + 19 L-leucine + 24 L-lysine + 6 L-phenylalanine + 12 L-valine  (cytoplasm)

12055. r_YDR365C_subunit_degradation
   816 H2O + 816 ATP + YDR365C_subunit => 816 H+ + 816 phosphate + 76 L-glutamate + 13 L-methionine + 30 L-alanine + 17 L-glutamine + 816 ADP + 70 L-aspartate + 26 L-glycine + 30 L-arginine + 35 L-asparagine + 50 L-serine + 3 L-cysteine + 9 L-histidine + 24 L-isoleucine + 18 L-proline + 31 L-threonine + 2 L-tryptophan + 17 L-tyrosine + 30 L-leucine + 90 L-lysine + 24 L-phenylalanine + 34 L-valine  (cytoplasm)

12056. r_YDR412W_subunit_degradation
   305 H2O + 305 ATP + YDR412W_subunit => 305 H+ + 305 phosphate + 27 L-glutamate + 3 L-methionine + 11 L-alanine + 14 L-glutamine + 305 ADP + 19 L-aspartate + 7 L-glycine + 19 L-arginine + 16 L-asparagine + 10 L-serine + 3 L-histidine + 10 L-isoleucine + 3 L-proline + 14 L-threonine + L-tryptophan + 6 L-tyrosine + 18 L-leucine + 36 L-lysine + 9 L-phenylalanine + 10 L-valine  (cytoplasm)

12057. r_YDR449C_subunit_degradation
   572 H2O + 572 ATP + YDR449C_subunit => 572 H+ + 572 phosphate + 28 L-glutamate + 15 L-methionine + 14 L-alanine + 18 L-glutamine + 572 ADP + 30 L-aspartate + 12 L-glycine + 22 L-arginine + 36 L-asparagine + 28 L-serine + 5 L-cysteine + 8 L-histidine + 33 L-isoleucine + 12 L-proline + 15 L-threonine + 5 L-tryptophan + 29 L-tyrosine + 51 L-leucine + 47 L-lysine + 16 L-phenylalanine + 17 L-valine  (cytoplasm)

12058. r_YDR496C_subunit_degradation
   852 H2O + 852 ATP + YDR496C_subunit => 852 H+ + 852 phosphate + 69 L-glutamate + 8 L-methionine + 35 L-alanine + 26 L-glutamine + 852 ADP + 38 L-aspartate + 29 L-glycine + 31 L-arginine + 28 L-asparagine + 55 L-serine + 5 L-cysteine + 17 L-histidine + 46 L-isoleucine + 15 L-proline + 32 L-threonine + 6 L-tryptophan + 18 L-tyrosine + 74 L-leucine + 71 L-lysine + 20 L-phenylalanine + 34 L-valine  (cytoplasm)

12059. r_YEL026W_subunit_degradation
   163 H2O + 163 ATP + YEL026W_subunit => 163 H+ + 163 phosphate + 6 L-glutamate + 3 L-methionine + 18 L-alanine + 6 L-glutamine + 163 ADP + 6 L-aspartate + 4 L-glycine + 5 L-arginine + 6 L-asparagine + 6 L-serine + 3 L-cysteine + L-histidine + 12 L-isoleucine + 8 L-proline + 7 L-threonine + 2 L-tyrosine + 14 L-leucine + 8 L-lysine + 3 L-phenylalanine + 9 L-valine  (cytoplasm)

12060. r_YEL055C_subunit_degradation
   1328 H2O + 1328 ATP + YEL055C_subunit => 1328 H+ + 1328 phosphate + 89 L-glutamate + 26 L-methionine + 47 L-alanine + 30 L-glutamine + 1328 ADP + 72 L-aspartate + 48 L-glycine + 31 L-arginine + 60 L-asparagine + 86 L-serine + 14 L-cysteine + 15 L-histidine + 66 L-isoleucine + 28 L-proline + 44 L-threonine + 11 L-tryptophan + 17 L-tyrosine + 144 L-leucine + 99 L-lysine + 47 L-phenylalanine + 49 L-valine  (cytoplasm)

12061. r_YER002W_subunit_degradation
   300 H2O + 300 ATP + YER002W_subunit => 300 H+ + 300 phosphate + 25 L-glutamate + 5 L-methionine + 14 L-alanine + 9 L-glutamine + 300 ADP + 20 L-aspartate + 12 L-glycine + 20 L-arginine + 14 L-asparagine + 11 L-serine + L-histidine + 11 L-isoleucine + 6 L-proline + 9 L-threonine + 3 L-tryptophan + 7 L-tyrosine + 16 L-leucine + 32 L-lysine + 3 L-phenylalanine + 14 L-valine  (cytoplasm)

12062. r_YER006W_subunit_degradation
   676 H2O + 676 ATP + YER006W_subunit => 676 H+ + 676 phosphate + 40 L-glutamate + 10 L-methionine + 48 L-alanine + 16 L-glutamine + 676 ADP + 37 L-aspartate + 27 L-glycine + 29 L-arginine + 24 L-asparagine + 46 L-serine + 2 L-cysteine + 6 L-histidine + 31 L-isoleucine + 22 L-proline + 22 L-threonine + 5 L-tryptophan + 11 L-tyrosine + 49 L-leucine + 55 L-lysine + 11 L-phenylalanine + 30 L-valine  (cytoplasm)

12063. r_YER082C_subunit_degradation
   720 H2O + 720 ATP + YER082C_subunit => 720 H+ + 720 phosphate + 33 L-glutamate + 12 L-methionine + 36 L-alanine + 24 L-glutamine + 720 ADP + 29 L-aspartate + 38 L-glycine + 28 L-arginine + 36 L-asparagine + 39 L-serine + 2 L-cysteine + 22 L-histidine + 23 L-isoleucine + 23 L-proline + 37 L-threonine + 6 L-tryptophan + 17 L-tyrosine + 56 L-leucine + 52 L-lysine + 15 L-phenylalanine + 27 L-valine  (cytoplasm)

12064. r_YER126C_subunit_degradation
   339 H2O + 339 ATP + YER126C_subunit => 339 H+ + 339 phosphate + 19 L-glutamate + 8 L-methionine + 15 L-alanine + 11 L-glutamine + 339 ADP + 9 L-aspartate + 17 L-glycine + 20 L-arginine + 8 L-asparagine + 17 L-serine + L-cysteine + 7 L-histidine + 14 L-isoleucine + 12 L-proline + 15 L-threonine + 3 L-tryptophan + 5 L-tyrosine + 17 L-leucine + 37 L-lysine + 6 L-phenylalanine + 21 L-valine  (cytoplasm)

12065. r_YER127W_subunit_degradation
   464 H2O + 464 ATP + YER127W_subunit => 464 H+ + 464 phosphate + 38 L-glutamate + 9 L-methionine + 24 L-alanine + 11 L-glutamine + 464 ADP + 27 L-aspartate + 18 L-glycine + 31 L-arginine + 22 L-asparagine + 35 L-serine + L-cysteine + 7 L-histidine + 17 L-isoleucine + 10 L-proline + 17 L-threonine + 2 L-tryptophan + 10 L-tyrosine + 28 L-leucine + 32 L-lysine + 7 L-phenylalanine + 12 L-valine  (cytoplasm)

12066. r_YFL002C_subunit_degradation
   787 H2O + 787 ATP + YFL002C_subunit => 787 H+ + 787 phosphate + 45 L-glutamate + 16 L-methionine + 31 L-alanine + 17 L-glutamine + 787 ADP + 36 L-aspartate + 26 L-glycine + 35 L-arginine + 31 L-asparagine + 41 L-serine + 6 L-cysteine + 6 L-histidine + 36 L-isoleucine + 24 L-proline + 37 L-threonine + 6 L-tryptophan + 16 L-tyrosine + 64 L-leucine + 59 L-lysine + 31 L-phenylalanine + 44 L-valine  (cytoplasm)

12067. r_YFR001W_subunit_degradation
   265 H2O + 265 ATP + YFR001W_subunit => 265 H+ + 265 phosphate + 19 L-glutamate + 3 L-methionine + 16 L-alanine + 8 L-glutamine + 265 ADP + 11 L-aspartate + 7 L-glycine + 20 L-arginine + 8 L-asparagine + 13 L-serine + L-histidine + 11 L-isoleucine + 7 L-proline + 9 L-threonine + 3 L-tyrosine + 16 L-leucine + 41 L-lysine + 3 L-phenylalanine + 9 L-valine  (cytoplasm)

12068. r_YGL029W_subunit_degradation
   156 H2O + 156 ATP + YGL029W_subunit => 156 H+ + 156 phosphate + 18 L-glutamate + 5 L-methionine + 11 L-alanine + 4 L-glutamine + 156 ADP + 2 L-aspartate + 3 L-glycine + 15 L-arginine + 4 L-asparagine + 4 L-serine + L-histidine + L-isoleucine + 2 L-proline + 5 L-threonine + 2 L-tryptophan + L-tyrosine + 9 L-leucine + 27 L-lysine + L-phenylalanine + 6 L-valine  (cytoplasm)

12069. r_YGL078C_subunit_degradation
   679 H2O + 679 ATP + YGL078C_subunit => 679 H+ + 679 phosphate + 44 L-glutamate + 7 L-methionine + 33 L-alanine + 23 L-glutamine + 679 ADP + 32 L-aspartate + 29 L-glycine + 20 L-arginine + 20 L-asparagine + 30 L-serine + 3 L-cysteine + 11 L-histidine + 27 L-isoleucine + 22 L-proline + 31 L-threonine + 2 L-tryptophan + 13 L-tyrosine + 49 L-leucine + 69 L-lysine + 17 L-phenylalanine + 42 L-valine  (cytoplasm)

12070. r_YGL111W_subunit_degradation
   601 H2O + 601 ATP + YGL111W_subunit => 601 H+ + 601 phosphate + 33 L-glutamate + 10 L-methionine + 26 L-alanine + 13 L-glutamine + 601 ADP + 34 L-aspartate + 27 L-glycine + 16 L-arginine + 20 L-asparagine + 41 L-serine + 3 L-cysteine + 8 L-histidine + 26 L-isoleucine + 15 L-proline + 20 L-threonine + 5 L-tryptophan + 11 L-tyrosine + 49 L-leucine + 52 L-lysine + 19 L-phenylalanine + 36 L-valine  (cytoplasm)

12071. r_YGL120C_subunit_degradation
   997 H2O + 997 ATP + YGL120C_subunit => 997 H+ + 997 phosphate + 66 L-glutamate + 19 L-methionine + 50 L-alanine + 33 L-glutamine + 997 ADP + 46 L-aspartate + 38 L-glycine + 48 L-arginine + 28 L-asparagine + 48 L-serine + 7 L-cysteine + 22 L-histidine + 46 L-isoleucine + 42 L-proline + 38 L-threonine + 3 L-tryptophan + 30 L-tyrosine + 77 L-leucine + 51 L-lysine + 30 L-phenylalanine + 46 L-valine  (cytoplasm)

12072. r_YGL171W_subunit_degradation
   733 H2O + 733 ATP + YGL171W_subunit => 733 H+ + 733 phosphate + 43 L-glutamate + 12 L-methionine + 35 L-alanine + 19 L-glutamine + 733 ADP + 35 L-aspartate + 30 L-glycine + 33 L-arginine + 29 L-asparagine + 38 L-serine + 9 L-cysteine + 8 L-histidine + 56 L-isoleucine + 21 L-proline + 25 L-threonine + 2 L-tryptophan + 9 L-tyrosine + 44 L-leucine + 62 L-lysine + 22 L-phenylalanine + 33 L-valine  (cytoplasm)

12073. r_YGL246C_subunit_degradation
   503 H2O + 503 ATP + YGL246C_subunit => 503 H+ + 503 phosphate + 34 L-glutamate + 3 L-methionine + 19 L-alanine + 11 L-glutamine + 503 ADP + 24 L-aspartate + 22 L-glycine + 22 L-arginine + 21 L-asparagine + 27 L-serine + 7 L-cysteine + 8 L-histidine + 26 L-isoleucine + 11 L-proline + 20 L-threonine + 4 L-tryptophan + 15 L-tyrosine + 39 L-leucine + 32 L-lysine + 22 L-phenylalanine + 21 L-valine  (cytoplasm)

12074. r_YGR081C_subunit_degradation
   273 H2O + 273 ATP + YGR081C_subunit => 273 H+ + 273 phosphate + 13 L-glutamate + 6 L-methionine + 12 L-alanine + 12 L-glutamine + 273 ADP + 16 L-aspartate + 9 L-glycine + 17 L-arginine + 21 L-asparagine + 15 L-serine + L-histidine + 13 L-isoleucine + 7 L-proline + 8 L-threonine + L-tyrosine + 19 L-leucine + 26 L-lysine + 8 L-phenylalanine + 7 L-valine  (cytoplasm)

12075. r_YGR090W_subunit_degradation
   1608 H2O + 1608 ATP + YGR090W_subunit => 1608 H+ + 1608 phosphate + 71 L-glutamate + 16 L-methionine + 59 L-alanine + 42 L-glutamine + 1608 ADP + 66 L-aspartate + 53 L-glycine + 39 L-arginine + 80 L-asparagine + 114 L-serine + 11 L-cysteine + 29 L-histidine + 80 L-isoleucine + 57 L-proline + 78 L-threonine + 8 L-tryptophan + 45 L-tyrosine + 141 L-leucine + 108 L-lysine + 79 L-phenylalanine + 62 L-valine  (cytoplasm)

12076. r_YGR103W_subunit_degradation
   786 H2O + 786 ATP + YGR103W_subunit => 786 H+ + 786 phosphate + 70 L-glutamate + 11 L-methionine + 37 L-alanine + 26 L-glutamine + 786 ADP + 43 L-aspartate + 20 L-glycine + 26 L-arginine + 30 L-asparagine + 42 L-serine + 4 L-cysteine + 6 L-histidine + 37 L-isoleucine + 25 L-proline + 22 L-threonine + 4 L-tryptophan + 22 L-tyrosine + 52 L-leucine + 75 L-lysine + 22 L-phenylalanine + 32 L-valine  (cytoplasm)

12077. r_YGR128C_subunit_degradation
   926 H2O + 926 ATP + YGR128C_subunit => 926 H+ + 926 phosphate + 41 L-glutamate + 7 L-methionine + 24 L-alanine + 30 L-glutamine + 926 ADP + 51 L-aspartate + 32 L-glycine + 16 L-arginine + 51 L-asparagine + 69 L-serine + 11 L-cysteine + 10 L-histidine + 58 L-isoleucine + 27 L-proline + 49 L-threonine + 3 L-tryptophan + 21 L-tyrosine + 90 L-leucine + 53 L-lysine + 39 L-phenylalanine + 32 L-valine  (cytoplasm)

12078. r_YGR159C_subunit_degradation
   538 H2O + 538 ATP + YGR159C_subunit => 538 H+ + 538 phosphate + 57 L-glutamate + 5 L-methionine + 24 L-alanine + 7 L-glutamine + 538 ADP + 27 L-aspartate + 42 L-glycine + 24 L-arginine + 17 L-asparagine + 85 L-serine + L-cysteine + 3 L-histidine + 11 L-isoleucine + 13 L-proline + 15 L-threonine + 2 L-tryptophan + 6 L-tyrosine + 10 L-leucine + 38 L-lysine + 16 L-phenylalanine + 12 L-valine  (cytoplasm)

12079. r_YGR245C_subunit_degradation
   997 H2O + 997 ATP + YGR245C_subunit => 997 H+ + 997 phosphate + 67 L-glutamate + 24 L-methionine + 55 L-alanine + 33 L-glutamine + 997 ADP + 59 L-aspartate + 47 L-glycine + 46 L-arginine + 36 L-asparagine + 53 L-serine + 8 L-cysteine + 15 L-histidine + 39 L-isoleucine + 19 L-proline + 34 L-threonine + 6 L-tryptophan + 13 L-tyrosine + 73 L-leucine + 76 L-lysine + 24 L-phenylalanine + 41 L-valine  (cytoplasm)

12080. r_YGR251W_subunit_degradation
   254 H2O + 254 ATP + YGR251W_subunit => 254 H+ + 254 phosphate + 16 L-glutamate + 6 L-methionine + 13 L-alanine + 9 L-glutamine + 254 ADP + 16 L-aspartate + 11 L-glycine + 10 L-arginine + 8 L-asparagine + 18 L-serine + 4 L-histidine + 7 L-isoleucine + 3 L-proline + 10 L-threonine + L-tryptophan + 2 L-tyrosine + 17 L-leucine + 35 L-lysine + 7 L-phenylalanine + 4 L-valine  (cytoplasm)

12081. r_YGR276C_subunit_degradation
   718 H2O + 718 ATP + YGR276C_subunit => 718 H+ + 718 phosphate + 39 L-glutamate + 14 L-methionine + 18 L-alanine + 18 L-glutamine + 718 ADP + 40 L-aspartate + 29 L-glycine + 21 L-arginine + 35 L-asparagine + 35 L-serine + 6 L-cysteine + 15 L-histidine + 40 L-isoleucine + 20 L-proline + 37 L-threonine + 4 L-tryptophan + 11 L-tyrosine + 58 L-leucine + 56 L-lysine + 21 L-phenylalanine + 37 L-valine  (cytoplasm)

12082. r_YGR280C_subunit_degradation
   352 H2O + 352 ATP + YGR280C_subunit => 352 H+ + 352 phosphate + 19 L-glutamate + 6 L-methionine + 13 L-alanine + 6 L-glutamine + 352 ADP + 27 L-aspartate + 17 L-glycine + 16 L-arginine + 13 L-asparagine + 20 L-serine + L-cysteine + 9 L-histidine + 11 L-isoleucine + 5 L-proline + 13 L-threonine + 5 L-tryptophan + L-tyrosine + 18 L-leucine + 57 L-lysine + 8 L-phenylalanine + 7 L-valine  (cytoplasm)

12083. r_YHR052W_subunit_degradation
   488 H2O + 488 ATP + YHR052W_subunit => 488 H+ + 488 phosphate + 35 L-glutamate + 6 L-methionine + 18 L-alanine + 10 L-glutamine + 488 ADP + 22 L-aspartate + 12 L-glycine + 9 L-arginine + 25 L-asparagine + 36 L-serine + L-cysteine + 5 L-histidine + 26 L-isoleucine + 13 L-proline + 21 L-threonine + 2 L-tryptophan + 8 L-tyrosine + 37 L-leucine + 53 L-lysine + 13 L-phenylalanine + 25 L-valine  (cytoplasm)

12084. r_YHR065C_subunit_degradation
   651 H2O + 651 ATP + YHR065C_subunit => 651 H+ + 651 phosphate + 37 L-glutamate + 20 L-methionine + 35 L-alanine + 16 L-glutamine + 651 ADP + 28 L-aspartate + 30 L-glycine + 32 L-arginine + 25 L-asparagine + 36 L-serine + 5 L-cysteine + 6 L-histidine + 35 L-isoleucine + 17 L-proline + 31 L-threonine + L-tryptophan + 10 L-tyrosine + 54 L-leucine + 45 L-lysine + 12 L-phenylalanine + 27 L-valine  (cytoplasm)

12085. r_YHR066W_subunit_degradation
   588 H2O + 588 ATP + YHR066W_subunit => 588 H+ + 588 phosphate + 44 L-glutamate + 12 L-methionine + 21 L-alanine + 22 L-glutamine + 588 ADP + 29 L-aspartate + 19 L-glycine + 30 L-arginine + 21 L-asparagine + 37 L-serine + 2 L-cysteine + 12 L-histidine + 23 L-isoleucine + 20 L-proline + 20 L-threonine + 5 L-tyrosine + 39 L-leucine + 55 L-lysine + 13 L-phenylalanine + 30 L-valine  (cytoplasm)

12086. r_YHR085W_subunit_degradation
   434 H2O + 434 ATP + YHR085W_subunit => 434 H+ + 434 phosphate + 16 L-glutamate + 5 L-methionine + 16 L-alanine + 19 L-glutamine + 434 ADP + 20 L-aspartate + 16 L-glycine + 16 L-arginine + 14 L-asparagine + 21 L-serine + 5 L-cysteine + 10 L-histidine + 25 L-isoleucine + 10 L-proline + 27 L-threonine + 2 L-tryptophan + 7 L-tyrosine + 38 L-leucine + 36 L-lysine + 11 L-phenylalanine + 21 L-valine  (cytoplasm)

12087. r_YHR088W_subunit_degradation
   383 H2O + 383 ATP + YHR088W_subunit => 383 H+ + 383 phosphate + 32 L-glutamate + 5 L-methionine + 6 L-alanine + 12 L-glutamine + 383 ADP + 12 L-aspartate + 13 L-glycine + 23 L-arginine + 22 L-asparagine + 8 L-serine + L-cysteine + 8 L-histidine + 25 L-isoleucine + 12 L-proline + 19 L-threonine + L-tryptophan + 8 L-tyrosine + 24 L-leucine + 32 L-lysine + 18 L-phenylalanine + 15 L-valine  (cytoplasm)

12088. r_YHR148W_subunit_degradation
   237 H2O + 237 ATP + YHR148W_subunit => 237 H+ + 237 phosphate + 8 L-glutamate + 7 L-methionine + 6 L-alanine + 9 L-glutamine + 237 ADP + 15 L-aspartate + 5 L-glycine + 17 L-arginine + 9 L-asparagine + 6 L-serine + 2 L-cysteine + 8 L-histidine + 11 L-isoleucine + 6 L-proline + 10 L-threonine + 2 L-tryptophan + 7 L-tyrosine + 20 L-leucine + 18 L-lysine + 5 L-phenylalanine + 13 L-valine  (cytoplasm)

12089. r_YHR169W_subunit_degradation
   560 H2O + 560 ATP + YHR169W_subunit => 560 H+ + 560 phosphate + 23 L-glutamate + 14 L-methionine + 39 L-alanine + 23 L-glutamine + 560 ADP + 22 L-aspartate + 23 L-glycine + 29 L-arginine + 12 L-asparagine + 28 L-serine + 4 L-cysteine + 9 L-histidine + 33 L-isoleucine + 18 L-proline + 34 L-threonine + 2 L-tryptophan + 7 L-tyrosine + 39 L-leucine + 32 L-lysine + 13 L-phenylalanine + 28 L-valine  (cytoplasm)

12090. r_YHR196W_subunit_degradation
   747 H2O + 747 ATP + YHR196W_subunit => 747 H+ + 747 phosphate + 55 L-glutamate + 8 L-methionine + 22 L-alanine + 24 L-glutamine + 747 ADP + 47 L-aspartate + 20 L-glycine + 11 L-arginine + 39 L-asparagine + 55 L-serine + 6 L-cysteine + 10 L-histidine + 50 L-isoleucine + 16 L-proline + 28 L-threonine + 8 L-tryptophan + 13 L-tyrosine + 55 L-leucine + 55 L-lysine + 17 L-phenylalanine + 37 L-valine  (cytoplasm)

12091. r_YHR197W_subunit_degradation
   991 H2O + 991 ATP + YHR197W_subunit => 991 H+ + 991 phosphate + 73 L-glutamate + 12 L-methionine + 28 L-alanine + 26 L-glutamine + 991 ADP + 32 L-aspartate + 28 L-glycine + 24 L-arginine + 43 L-asparagine + 66 L-serine + 9 L-cysteine + 18 L-histidine + 66 L-isoleucine + 34 L-proline + 42 L-threonine + 6 L-tryptophan + 15 L-tyrosine + 99 L-leucine + 59 L-lysine + 37 L-phenylalanine + 47 L-valine  (cytoplasm)

12092. r_YIL091C_subunit_degradation
   937 H2O + 937 ATP + YIL091C_subunit => 937 H+ + 937 phosphate + 57 L-glutamate + 10 L-methionine + 23 L-alanine + 31 L-glutamine + 937 ADP + 65 L-aspartate + 36 L-glycine + 47 L-arginine + 37 L-asparagine + 58 L-serine + 3 L-cysteine + 18 L-histidine + 57 L-isoleucine + 25 L-proline + 27 L-threonine + 2 L-tryptophan + 35 L-tyrosine + 51 L-leucine + 63 L-lysine + 36 L-phenylalanine + 41 L-valine  (cytoplasm)

12093. r_YIL148W_subunit_degradation
   166 H2O + 166 ATP + YIL148W_subunit => 166 H+ + 166 phosphate + 6 L-glutamate + 2 L-methionine + 5 L-alanine + 7 L-glutamine + 166 ADP + 7 L-aspartate + 7 L-glycine + 10 L-arginine + 5 L-asparagine + 8 L-serine + 5 L-cysteine + 2 L-histidine + 9 L-isoleucine + 6 L-proline + 9 L-threonine + 3 L-tyrosine + 14 L-leucine + 17 L-lysine + 2 L-phenylalanine + 5 L-valine  (cytoplasm)

12094. r_YIR026C_subunit_degradation
   473 H2O + 473 ATP + YIR026C_subunit => 473 H+ + 473 phosphate + 24 L-glutamate + 10 L-methionine + 19 L-alanine + 17 L-glutamine + 473 ADP + 20 L-aspartate + 22 L-glycine + 16 L-arginine + 16 L-asparagine + 33 L-serine + 9 L-cysteine + 10 L-histidine + 23 L-isoleucine + 19 L-proline + 12 L-threonine + 4 L-tryptophan + 10 L-tyrosine + 28 L-leucine + 31 L-lysine + 20 L-phenylalanine + 22 L-valine  (cytoplasm)

12095. r_YJL010C_subunit_degradation
   865 H2O + 865 ATP + YJL010C_subunit => 865 H+ + 865 phosphate + 62 L-glutamate + 18 L-methionine + 32 L-alanine + 28 L-glutamine + 865 ADP + 37 L-aspartate + 21 L-glycine + 38 L-arginine + 30 L-asparagine + 51 L-serine + 5 L-cysteine + 15 L-histidine + 40 L-isoleucine + 19 L-proline + 35 L-threonine + 7 L-tryptophan + 22 L-tyrosine + 72 L-leucine + 64 L-lysine + 33 L-phenylalanine + 38 L-valine  (cytoplasm)

12096. r_YJL033W_subunit_degradation
   1001 H2O + 1001 ATP + YJL033W_subunit => 1001 H+ + 1001 phosphate + 66 L-glutamate + 19 L-methionine + 53 L-alanine + 40 L-glutamine + 1001 ADP + 56 L-aspartate + 39 L-glycine + 37 L-arginine + 20 L-asparagine + 52 L-serine + 5 L-cysteine + 16 L-histidine + 46 L-isoleucine + 28 L-proline + 44 L-threonine + 2 L-tryptophan + 18 L-tyrosine + 76 L-leucine + 84 L-lysine + 30 L-phenylalanine + 40 L-valine  (cytoplasm)

12097. r_YJL050W_subunit_degradation
   1394 H2O + 1394 ATP + YJL050W_subunit => 1394 H+ + 1394 phosphate + 99 L-glutamate + 33 L-methionine + 61 L-alanine + 34 L-glutamine + 1394 ADP + 66 L-aspartate + 59 L-glycine + 58 L-arginine + 49 L-asparagine + 66 L-serine + 12 L-cysteine + 24 L-histidine + 73 L-isoleucine + 46 L-proline + 47 L-threonine + 8 L-tryptophan + 30 L-tyrosine + 94 L-leucine + 91 L-lysine + 42 L-phenylalanine + 82 L-valine  (cytoplasm)

12098. r_YJL069C_subunit_degradation
   772 H2O + 772 ATP + YJL069C_subunit => 772 H+ + 772 phosphate + 39 L-glutamate + 10 L-methionine + 27 L-alanine + 27 L-glutamine + 772 ADP + 49 L-aspartate + 38 L-glycine + 20 L-arginine + 43 L-asparagine + 56 L-serine + 6 L-cysteine + 17 L-histidine + 33 L-isoleucine + 21 L-proline + 42 L-threonine + 10 L-tryptophan + 15 L-tyrosine + 53 L-leucine + 34 L-lysine + 21 L-phenylalanine + 34 L-valine  (cytoplasm)

12099. r_YJL109C_subunit_degradation
   2299 H2O + 2299 ATP + YJL109C_subunit => 2299 H+ + 2299 phosphate + 126 L-glutamate + 25 L-methionine + 95 L-alanine + 48 L-glutamine + 2299 ADP + 83 L-aspartate + 41 L-glycine + 69 L-arginine + 103 L-asparagine + 187 L-serine + 16 L-cysteine + 23 L-histidine + 141 L-isoleucine + 45 L-proline + 116 L-threonine + 10 L-tryptophan + 44 L-tyrosine + 257 L-leucine + 127 L-lysine + 95 L-phenylalanine + 119 L-valine  (cytoplasm)

12100. r_YJR002W_subunit_degradation
   770 H2O + 770 ATP + YJR002W_subunit => 770 H+ + 770 phosphate + 80 L-glutamate + 10 L-methionine + 38 L-alanine + 20 L-glutamine + 770 ADP + 60 L-aspartate + 20 L-glycine + 27 L-arginine + 27 L-asparagine + 64 L-serine + L-cysteine + 6 L-histidine + 30 L-isoleucine + 21 L-proline + 24 L-threonine + 3 L-tryptophan + 11 L-tyrosine + 47 L-leucine + 57 L-lysine + 15 L-phenylalanine + 33 L-valine  (cytoplasm)

12101. r_YJR041C_subunit_degradation
   1526 H2O + 1526 ATP + YJR041C_subunit => 1526 H+ + 1526 phosphate + 81 L-glutamate + 20 L-methionine + 62 L-alanine + 41 L-glutamine + 1526 ADP + 62 L-aspartate + 26 L-glycine + 34 L-arginine + 72 L-asparagine + 109 L-serine + 22 L-cysteine + 31 L-histidine + 105 L-isoleucine + 31 L-proline + 61 L-threonine + 9 L-tryptophan + 41 L-tyrosine + 154 L-leucine + 90 L-lysine + 76 L-phenylalanine + 48 L-valine  (cytoplasm)

12102. r_YKL009W_subunit_degradation
   306 H2O + 306 ATP + YKL009W_subunit => 306 H+ + 306 phosphate + 22 L-glutamate + 6 L-methionine + 11 L-alanine + 7 L-glutamine + 306 ADP + 13 L-aspartate + 12 L-glycine + 15 L-arginine + 8 L-asparagine + 17 L-serine + 2 L-cysteine + 2 L-histidine + 14 L-isoleucine + 10 L-proline + 17 L-threonine + 2 L-tryptophan + 11 L-tyrosine + 20 L-leucine + 23 L-lysine + 7 L-phenylalanine + 18 L-valine  (cytoplasm)

12103. r_YKL010C_subunit_degradation
   1927 H2O + 1927 ATP + YKL010C_subunit => 1927 H+ + 1927 phosphate + 128 L-glutamate + 34 L-methionine + 66 L-alanine + 38 L-glutamine + 1927 ADP + 112 L-aspartate + 78 L-glycine + 71 L-arginine + 73 L-asparagine + 139 L-serine + 23 L-cysteine + 34 L-histidine + 110 L-isoleucine + 44 L-proline + 78 L-threonine + 7 L-tryptophan + 43 L-tyrosine + 167 L-leucine + 79 L-lysine + 77 L-phenylalanine + 83 L-valine  (cytoplasm)

12104. r_YKL014C_subunit_degradation
   2293 H2O + 2293 ATP + YKL014C_subunit => 2293 H+ + 2293 phosphate + 117 L-glutamate + 38 L-methionine + 68 L-alanine + 57 L-glutamine + 2293 ADP + 88 L-aspartate + 52 L-glycine + 64 L-arginine + 126 L-asparagine + 173 L-serine + 15 L-cysteine + 25 L-histidine + 152 L-isoleucine + 51 L-proline + 105 L-threonine + 25 L-tryptophan + 68 L-tyrosine + 211 L-leucine + 139 L-lysine + 94 L-phenylalanine + 97 L-valine  (cytoplasm)

12105. r_YKL021C_subunit_degradation
   608 H2O + 608 ATP + YKL021C_subunit => 608 H+ + 608 phosphate + 35 L-glutamate + 10 L-methionine + 22 L-alanine + 12 L-glutamine + 608 ADP + 31 L-aspartate + 24 L-glycine + 22 L-arginine + 23 L-asparagine + 37 L-serine + 8 L-cysteine + 17 L-histidine + 31 L-isoleucine + 9 L-proline + 27 L-threonine + 6 L-tryptophan + 13 L-tyrosine + 42 L-leucine + 50 L-lysine + 21 L-phenylalanine + 29 L-valine  (cytoplasm)